Taurine and hypotaurine metabolism in Helicobacter pylori BM012A
Subsystem of 1407462.3 (emmamglass/PATHGENN), a genome-scale metabolic model of Helicobacter pylori BM012A. It holds 3 reactions and 6 genes.
The model file names no subsystems; reactions are grouped by the subsystem or pathway that their identifiers have in BiGG, VMH, KEGG or MetaCyc, so a group may be only a fragment of its pathway.
Identifiers like hpyo:HPOK113_0910 are KEGG genes, often of other species, which seem to stand in for this genome's matching genes.

- ATP + Acetate <=> ADP + Acetylphosphate in the cytosol. Acetate Kinase (Ec:2.7.2.1) (EC 2.7.2.15), encoded by hpyo:HPOK113_0910 or hpyd:HPOKI128_04335 or heb:U063_0773.
- Phosphate + Acetyl-CoA <=> CoA + Acetylphosphate in the cytosol. Acetyl-Coa:Phosphate Acetyltransferase (EC 2.3.1.8), encoded by heb:U063_0770 or heb:U063_0771.
- Taurine + (5-L-Glutamyl)-peptide <=> 5-Glutamyl-taurine + Peptide in the cytosol. (5-L-Glutamyl)-Peptide:Taurine 5-Glutamyltransferase (EC 2.3.2.2), encoded by heb:U063_1434.